Pathway: Ether lipid metabolism - Helicobacter pylori BM012A
KEGG pathway heb00565
Organism: Helicobacter pylori BM012A (Prokaryotes > Bacteria > Campylobacterota > Helicobacter)
Genes are placed on KEGG's reference pathway by orthology. The organism may not use every step.
Class: Metabolism > Lipid metabolism

Reactions
* O-1-Alk-1-enyl-2-acyl-sn-glycero-3-phosphoethanolamine => 1-(1-Alkenyl)-sn-glycero-3-phosphoethanolamine. O-1-Alk-1-enyl-2-acyl-sn-glycero-3-phosphoethanolamine + H2O <=> 1-(1-Alkenyl)-sn-glycero-3-phosphoethanolamine + Carboxylate (R07379, EC 3.1.1.4). Catalysed by phospholipase A1/A2: U063_0807.
* 1-Radyl-2-acyl-sn-glycero-3-phosphocholine => 1-Organyl-2-lyso-sn-glycero-3-phosphocholine. 1-Radyl-2-acyl-sn-glycero-3-phosphocholine + H2O <=> 1-Organyl-2-lyso-sn-glycero-3-phosphocholine + Carboxylate (R07387, EC 3.1.1.4). Catalysed by phospholipase A1/A2: U063_0807.
